Path2Models BMID000000140912: Tryptophan metabolism
Organism: Dictyoglomus thermophilum (strain ATCC 35947 / DSM 3960 / H-6-12)
4 reactions and 1 gene.
The model assigns no subsystems; reactions are grouped by the KEGG pathway of their KEGG reaction, so a group may be only a fragment of its pathway. Arrows are two-way because the pipeline did not curate directions.

1. N-Formylanthranilate amidohydrolase (MNXR9861_i), EC 3.5.1.9
   H2O + N-formylanthranilate <=> H(+) + anthranilate + formate  (intracellular)
   Genes: DICTH_0776

2. N-Formyl-L-kynurenine amidohydrolase (MNXR2258_i), EC 3.5.1.9
   H(+) + L-kynurenine zwitterion + formate <=> N-formyl-L-kynurenine zwitterion + H2O  (intracellular)
   Genes: DICTH_0776

3. Aryl-formylamine amidohydrolase (MNXR9863_i), EC 3.5.1.9
   H2O + 5-hydroxy-N-formylkynurenine <=> H(+) + 5-hydroxy-L-kynurenine + formate  (intracellular)
   Genes: DICTH_0776

4. R04293 (MNXR4558_i)
   H2O + quinolinate(2-) <=> cis,cis-2-amino-3-(3-oxoprop-1-enyl)but-2-enedioate  (intracellular)